Methane metabolism in Clostridium acetobutylicum EA 2018
Subsystem of Clostridium_acetobutylicum_EA_2018_SEED_model (marcelo-nd/bacarena_DF), a genome-scale metabolic model of Clostridium acetobutylicum EA 2018. It holds 4 reactions and 7 genes.
The model file names no subsystems; reactions are grouped by the subsystem or pathway that their identifiers have in BiGG, VMH, KEGG or MetaCyc, so a group may be only a fragment of its pathway.

reaction | equation | compartment | EC | gene rule | PMID
rxn03644_c0: D arabino hex 3 ulose 6 phosphate isomerase | D-arabino-6-Phospho-hex-3-ulose <=> D-fructose-6-phosphate | cytosol_0 | 5.3.1.27 | fig|863638.3.peg.419 | -
rxn00545_c0: ATP:D-fructose-6-phosphate 1-phosphotransferase | ATP + D-fructose-6-phosphate <=> ADP + H+ + D-fructose-1,6-bisphosphate | cytosol_0 | 2.7.1.11 | fig|863638.3.peg.541 | -
rxn00549_c0: D-Fructose-1,6-bisphosphate 1-phosphohydrolase | H2O + D-fructose-1,6-bisphosphate => Phosphate + D-fructose-6-phosphate | cytosol_0 | 3.1.3.11 | fig|863638.3.peg.1125 or fig|863638.3.peg.1613 or fig|863638.3.peg.2766 | -
rxn00786_c0: D fructose 1 6 bisphosphate D glyceraldehyde 3 phosphate lyase glycerone phosphate forming | D-fructose-1,6-bisphosphate <=> Glycerone-phosphate + Glyceraldehyde3-phosphate | cytosol_0 | 4.1.2.13 | fig|863638.3.peg.855 or fig|863638.3.peg.3851 | -